iCTH669 (jonathanrsr/ChE-411-Project): Lysine biosynthesis
Organism: an organism or community that the file does not name
4 reactions and 4 genes.
The model file names no subsystems; reactions are grouped by the subsystem or pathway that their identifiers have in BiGG, VMH, KEGG or MetaCyc, so a group may be only a fragment of its pathway.

- L-2-Amino-6-oxopimelate + H plus c + NADPH_c + NH3_c → meso 2 6 Diaminopimelate c + H2O_c + NADP_c in the cytosol. meso-2,6-diaminoheptanedioate:NADP+ oxidoreductase (deaminating) (EC 1.4.1.16), encoded by GenBank_diaminopimelate_dehydrogenase_Clo1313_1295. Rhea 13561, 13562, 13563, 13564; KEGG R02755; MetaNetX MNXR7282.
- Acetyl CoA c + H2O_c + tetrahydrodipicolinate_c → CoA_c + L 2 Acetamido 6 oxopimelate c in the cytosol. L-2,3,4,5-tetrahydrodipicolinate N2-acetyltransferase (EC 2.3.1.89), no gene assigned. KEGG R04364.
- L Glutamate c + L 2 Acetamido 6 oxopimelate c → 2 Oxoglutarate c + N acetyl LL 2 6 diaminopimelate c in the cytosol. E N-acetyl-L,L-diaminopimelate aminotransferase (EC 2.6.1.-), encoded by GenBank_aminotransferase_class_I_and_II_Clo1313_1858. KEGG R004467.
- Dihydrodipicolinate_c + H plus c + NADH_c ⇌ NAD_c + tetrahydrodipicolinate_c in the cytosol. Dihydrodipicolinate reductase (NADH) (EC 1.17.1.8), encoded by GenBank_dihydrodipicolinate_reductase_Clo1313_1253 or GenBank_dihydrodipicolinate_reductase_Clo1313_1090. KEGG R04198; MetaNetX MNXR134417.